AGORA2 Staphylococcus epidermidis 12142587: Peptide metabolism
Organism: Staphylococcus epidermidis 12142587
18 reactions and 3 genes.

1. Hydrolysis of L-alanyl-L-aspartate, EC 3.4.11.23
   L-alanyl-L-aspartate + Water <=> L-alanine + L-aspartate  (cytosol)
   Genes: C775_RS0109375 or C775_RS0108715 or C775_RS0100025
   MetaNetX MNXR63966

2. Hydrolysis of L-alanyl-L-glutamine, EC 3.4.11.23
   L-alanyl-L-glutamine + Water <=> L-alanine + L-glutamine  (cytosol)
   Genes: C775_RS0109375 or C775_RS0108715 or C775_RS0100025
   MetaNetX MNXR63967

3. Hydrolysis of L-alanyl-L-glutamate, EC 3.4.11.23
   L-alanyl-L-glutamate + Water <=> L-alanine + L-glutamate  (cytosol)
   Genes: C775_RS0109375 or C775_RS0108715 or C775_RS0100025
   MetaNetX MNXR46338

4. Hydrolysis of L-alanylglycine, EC 3.4.11.23
   L-alanylglycine + Water <=> L-alanine + Glycine  (cytosol)
   Genes: C775_RS0109375 or C775_RS0108715 or C775_RS0100025
   MetaNetX MNXR63968

5. Hydrolysis of L-alanyl-L-histidine, EC 3.4.11.23
   L-alanyl-L-histidine + Water <=> L-alanine + L-histidine  (cytosol)
   Genes: C775_RS0109375 or C775_RS0108715 or C775_RS0100025
   MetaNetX MNXR63969

6. Hydrolysis of L-alanyl-L-leucine, EC 3.4.11.23
   L-alanyl-L-leucine + Water <=> L-alanine + L-leucine  (cytosol)
   Genes: C775_RS0109375 or C775_RS0108715 or C775_RS0100025
   MetaNetX MNXR14387

7. Hydrolysis of L-alanyl-L-threonine, EC 3.4.11.23
   L-alanyl-L-threonine + Water <=> L-alanine + L-threonine  (cytosol)
   Genes: C775_RS0109375 or C775_RS0108715 or C775_RS0100025
   MetaNetX MNXR80879

8. Hydrolysis of L-methionyl-L-alanine, EC 3.4.11.23
   Water + L-methionyl-L-alanine <=> L-alanine + L-methionine  (cytosol)
   Genes: C775_RS0109375 or C775_RS0108715 or C775_RS0100025
   MetaNetX MNXR80876

9. Hydrolysis of Glycyl-L-methionine, EC 3.4.11.23
   Glycyl-L-methionine + Water <=> Glycine + L-methionine  (cytosol)
   Genes: C775_RS0109375 or C775_RS0108715 or C775_RS0100025
   MetaNetX MNXR63965

10. Hydrolysis of Glycyl-L-asparagine, EC 3.4.11.23
   Glycyl-L-asparagine + Water <=> L-asparagine + Glycine  (cytosol)
   Genes: C775_RS0109375 or C775_RS0108715 or C775_RS0100025
   MetaNetX MNXR63971

11. Hydrolysis of Glycyl-L-aspartate, EC 3.4.11.23
   Glycyl-L-aspartate + Water <=> L-aspartate + Glycine  (cytosol)
   Genes: C775_RS0109375 or C775_RS0108715 or C775_RS0100025
   MetaNetX MNXR63975

12. Hydrolysis of Glycyl-L-glutamine, EC 3.4.11.23
   Glycyl-L-glutamine + Water <=> L-glutamine + Glycine  (cytosol)
   Genes: C775_RS0109375 or C775_RS0108715 or C775_RS0100025
   MetaNetX MNXR63972

13. Hydrolysis of Glycyl-L-glutamate, EC 3.4.11.23
   Glycyl-L-glutamate + Water <=> L-glutamate + Glycine  (cytosol)
   Genes: C775_RS0109375 or C775_RS0108715 or C775_RS0100025
   MetaNetX MNXR63973

14. Hydrolysis of Glycylleucine, EC 3.4.11.2
   Glycylleucine + Water <=> Glycine + L-leucine  (cytosol)
   Genes: C775_RS0109375 or C775_RS0108715 or C775_RS0100025
   MetaNetX MNXR100349

15. Hydrolysis of Glycylphenylalanine, EC 3.4.11.2
   Glycylphenylalanine + Water <=> Glycine + L-phenylalanine  (cytosol)
   Genes: C775_RS0109375 or C775_RS0108715 or C775_RS0100025
   MetaNetX MNXR100357

16. Hydrolysis of Prolylglycine, EC 3.4.13.18
   Glycylproline + Water <=> Glycine + L-proline  (cytosol)
   Genes: C775_RS0109375 or C775_RS0108715 or C775_RS0100025
   MetaNetX MNXR100360

17. Hydrolysis of Glycyl-L-tyrosine, EC 3.4.11.23
   Glycyl-L-tyrosine + Water <=> Glycine + L-tyrosine  (cytosol)
   Genes: C775_RS0109375 or C775_RS0108715 or C775_RS0100025
   MetaNetX MNXR29607

18. Gly-Cys aminopeptidase
   Gly-Cys + Water => L-cysteine + Glycine  (cytosol)
   Genes: C775_RS0109375 or C775_RS0108715 or C775_RS0100025
   MetaNetX MNXR29604